Citric Acid Cycle in an organism or community that the file does not name
Subsystem of rsol (cdanielmachado/carveme), a genome-scale metabolic model of an organism or community that the file does not name. It holds 13 reactions and 18 genes.
The model file names no subsystems; reactions are grouped by the subsystem or pathway that their identifiers have in BiGG, VMH, KEGG or MetaCyc, so a group may be only a fragment of its pathway.

- CoA + S Succinyldihydrolipoamide → Succinyl-CoA + Dihydrolipoamide in the cytosol. Oxoglutarate dehydrogenase (dihydrolipoamide S-succinyltransferase) (EC 2.3.1.61), encoded by WP_011001219.1.
- ATP + CoA + Succinate ⇌ ADP + Phosphate + Succinyl-CoA in the cytosol. Succinyl-CoA synthetase (ADP-forming) (EC 6.2.1.5), encoded by WP_011000514.1 or (WP_011000513.1 and WP_011000514.1).
- Fumarate + H2O ⇌ L-Malate in the cytosol. Fumarase (EC 4.2.1.2), encoded by WP_011001892.1 or WP_011004561.1.
- L-Malate + NAD+ ⇌ H+ + NADH + Oxaloacetate in the cytosol. Malate dehydrogenase (EC 1.1.1.37), encoded by WP_011001933.1.
- Acetyl-CoA + H2O + Oxaloacetate → Citrate + CoA + H+ in the cytosol. Citrate synthase (EC 2.3.3.3), encoded by WP_011001927.1.
- Citrate ⇌ Isocitrate in the cytosol. Aconitase (EC 4.2.1.3), encoded by WP_011001938.1 or WP_011003644.1.
- Cis-Aconitate + H2O ⇌ Isocitrate in the cytosol. Aconitase (half-reaction B, Isocitrate hydro-lyase) (EC 4.2.1.3), encoded by WP_011001938.1 or WP_011003644.1.
- Isocitrate + NADP+ ⇌ 2-Oxoglutarate + CO2 + NADPH in the cytosol. Isocitrate dehydrogenase (NADP) (EC 1.1.1.42), encoded by WP_011002407.1.
- 2-Oxoglutarate + CoA + NAD+ → CO2 + NADH + Succinyl-CoA in the cytosol. 2-Oxogluterate dehydrogenase (EC 2.3.1.61), encoded by (WP_011001218.1 and WP_011001545.1) or (WP_011001218.1 and WP_011001219.1 and WP_011001220.1) or (WP_011001218.1 and WP_011001219.1 and WP_011001545.1).
- Citrate ⇌ Cis-Aconitate + H2O in the cytosol. Aconitase (half-reaction A, Citrate hydro-lyase) (EC 4.2.1.3), encoded by WP_011001938.1 or WP_011003644.1.
- Citrate → Acetate + Oxaloacetate in the cytosol. Citrate lyase (EC 4.1.3.6), encoded by WP_020832245.1.
- L-Malate + Ubiquinone-8 → Oxaloacetate + Ubiquinol-8 in the cytosol. Malate dehydrogenase (ubiquinone 8 as acceptor), encoded by WP_011004112.1.
- FADH2 + Fumarate → FAD + Succinate in the cytosol. Succinate dehydrogenase (EC 1.3.5.1), encoded by (WP_003264033.1 and WP_011001929.1) or (WP_003264033.1 and WP_011001929.1 and WP_016722983.1).